Mb_iAF692 (ankueken/concordant_complexes): Histidine Metabolism
Organism: an organism or community that the file does not name
14 reactions and 15 genes.

reaction | equation | compartment | EC | gene rule | PMID
Nalpha beta alanyl L histidine hydrolase | L Carnosine + H2O ⇌ beta Alanine + L Histidine | cytosol | - | MBd2607 | -
histidine decarboxylase | H + L Histidine → CO2 + Histamine | cytosol | 4.1.1.22, 4.1.1.28 | MBd2748 | -
Histidyl tRNA synthetase | ATP + L Histidine + tRNA His R → AMP + L Histidyl tRNA His + Diphosphate | cytosol | 6.1.1.21 | MBd1824 | -
phosphoribosylpyrophosphate synthetase | ATP + alpha D Ribose 5 phosphate ⇌ AMP + H + 5 Phospho alpha D ribose 1 diphosphate | cytosol | 2.7.6.1 | MBd3073 | -
ATP phosphoribosyltransferase | ATP + 5 Phospho alpha D ribose 1 diphosphate → Diphosphate + 1 5 Phosphoribosyl ATP | cytosol | 2.4.2.17 | MBd3966 | -
phosphoribosyl ATP pyrophosphatase | H2O + 1 5 Phosphoribosyl ATP → H + Diphosphate + 1 5 Phosphoribosyl AMP | cytosol | 3.6.1.31 | MBd2406 | -
phosphoribosyl AMP cyclohydrolase | H2O + 1 5 Phosphoribosyl AMP → 1 5 Phosphoribosyl 5 5 phosphoribosylamino methylideneaminoimidazole 4 carboxamide | cytosol | 3.5.4.19 | MBd4095 | -
1 5 phosphoribosyl 5 5 phosphoribosylamino methylideneamino imidazole 4 carboxamide isomerase irreversible | 1 5 Phosphoribosyl 5 5 phosphoribosylamino methylideneaminoimidazole 4 carboxamide → 5 5 phospho 1 deoxyribulos 1 ylamino methylideneamino 1 5 phosphoribosyl imidazole 4 carboxamide | cytosol | - | MBd3967 or MBd3312 | -
Imidazole glycerol 3 phosphate synthase | L Glutamine + 5 5 phospho 1 deoxyribulos 1 ylamino methylideneamino 1 5 phosphoribosyl imidazole 4 carboxamide → 5 Amino 1 5 Phospho D ribosyl imidazole 4 carboxamide + D erythro 1 Imidazol 4 yl glycerol 3 phosphate + L Glutamate + H | cytosol | 2.4.2.-, 4.1.3.-, 4.3.2. | MBd3908 and MBd1809 | -
imidazoleglycerol phosphate dehydratase | D erythro 1 Imidazol 4 yl glycerol 3 phosphate → H2O + 3 Imidazol 4 yl 2 oxopropyl phosphate | cytosol | 4.2.1.19 | MBd3968 | -
histidinol phosphate transaminase | L Glutamate + 3 Imidazol 4 yl 2 oxopropyl phosphate → 2 Oxoglutarate + L Histidinol phosphate | cytosol | 2.6.1.9 | MBd4046 | -
histidinol phosphatase | H2O + L Histidinol phosphate → L Histidinol + Phosphate | cytosol | 3.1.3.15 | MBd3968 | -
histidinol dehydrogenase | H2O + L Histidinol + 2 NAD+ → 3 H + L Histidine + 2 Nicotinamide adenine dinucleotide reduced | cytosol | 1.1.1.23 | MBd1564 | -
ribose 5 phosphate isomerase | alpha D Ribose 5 phosphate ⇌ D Ribulose 5 phosphate | cytosol | 5.3.1.6 | MBd2282 | -

Genes: MBd3966, MBd2748, MBd1564, MBd3968, MBd1824, MBd4046, MBd3908, MBd1809, MBd2607, MBd4095, MBd2406, MBd3967, MBd3312, MBd3073, MBd2282